Transport, solvent extrusion in an organism or community that the file does not name
Subsystem of SRR9220388.asm1 (Gibbons-Lab/2021_microbiome_course_data), a genome-scale metabolic model of an organism or community that the file does not name. It holds 19 reactions and 12 genes.
The model file names no subsystems; reactions are grouped by the subsystem or pathway that their identifiers have in BiGG, VMH, KEGG or MetaCyc, so a group may be only a fragment of its pathway.

reaction | equation | compartment | EC | gene rule | PMID
Ampicilin  transport out via proton antiport TtgABC system  cytoplasmexternal | Ampicillin [cytosol] + H+ [periplasm] → Ampicillin [extracellular space] + H+ [cytosol] | several | - | (k141_2889_221 and k141_2889_222 and k141_2889_223) or (k141_2953_37 and k141_2953_38 and k141_316_48) | -
Ampicilin  transport out via proton antiport TtgABC system  periplasmexternal | Ampicillin [periplasm] + H+ [periplasm] → Ampicillin [extracellular space] + H+ [cytosol] | several | - | (k141_2889_221 and k141_2889_222 and k141_2889_223) or (k141_2953_37 and k141_2953_38 and k141_316_48) | -
Chloramphenicol extrusion | Chloramphenicol [cytosol] + H+ [periplasm] → Chloramphenicol [extracellular space] + H+ [cytosol] | several | - | (k141_2889_221 and k141_2889_222 and k141_2889_223) or (k141_2953_37 and k141_2953_38 and k141_316_48) | -
Chloramphenicol extrusion via ABC system | ATP [cytosol] + Chloramphenicol [cytosol] + H2O [cytosol] → ADP [cytosol] + Chloramphenicol [extracellular space] + H+ [cytosol] + Phosphate [cytosol] | several | - | k141_523_14 | -
Formaldehyde extrusion pump | Formaldehyde [cytosol] + H+ [periplasm] → Formaldehyde [extracellular space] + H+ [cytosol] | several | - | k141_1953_6 and k141_2753_2 and k141_2889_286 | -
Formaldehyde extrusion  pp | Formaldehyde [cytosol] + H+ [periplasm] → Formaldehyde [periplasm] + H+ [cytosol] | several | - | k141_1712_27 | -
Indole 3 acetic acid export  periplasm | H+ [periplasm] + Indole 3 acetate [cytosol] → H+ [cytosol] + Indole 3 acetate [periplasm] | several | - | - | -
Indole transport out via proton antiport  cytosolexternal | H+ [periplasm] + Indole [cytosol] → H+ [cytosol] + Indole [extracellular space] | several | - | (k141_2889_221 and k141_2889_222 and k141_2889_223) or (k141_2953_37 and k141_2953_38 and k141_316_48) | -
Indole transport out via proton antiport  periplasmexternal | H+ [periplasm] + Indole [periplasm] → H+ [cytosol] + Indole [extracellular space] | several | - | (k141_2889_221 and k141_2889_222 and k141_2889_223) or (k141_2953_37 and k141_2953_38 and k141_316_48) | -
M xylene  transport out via proton antiport  cytosolexternal | H+ [periplasm] + M-Xylene [cytosol] → H+ [cytosol] + M-Xylene [extracellular space] | several | - | (k141_2889_221 and k141_2889_222 and k141_2889_223) or (k141_2953_37 and k141_2953_38 and k141_316_48) | -
M xylene transport out via proton antiport  periplasmexternal | H+ [periplasm] + M-Xylene [periplasm] → H+ [cytosol] + M-Xylene [extracellular space] | several | - | (k141_2889_221 and k141_2889_222 and k141_2889_223) or (k141_2953_37 and k141_2953_38 and k141_316_48) | -
Phenylethanol extrusiont via ABC system | ATP [cytosol] + H2O [cytosol] + Phenylethyl alcohol [cytosol] → ADP [cytosol] + H+ [cytosol] + Phenylethyl alcohol [extracellular space] + Phosphate [cytosol] | several | - | k141_523_14 | -
P xylene  transport out via proton antiport  cytosolexternal | H+ [periplasm] + P-methyltoluene [cytosol] → H+ [cytosol] + P-methyltoluene [extracellular space] | several | - | (k141_2889_221 and k141_2889_222 and k141_2889_223) or (k141_2953_37 and k141_2953_38 and k141_316_48) | -
P xylene transport out via proton antiport  periplasmexternal | H+ [periplasm] + P-methyltoluene [periplasm] → H+ [cytosol] + P-methyltoluene [extracellular space] | several | - | (k141_2889_221 and k141_2889_222 and k141_2889_223) or (k141_2953_37 and k141_2953_38 and k141_316_48) | -
Toluene  transport out via proton antiport  cytosolexternal | H+ [periplasm] + Toluene [cytosol] → H+ [cytosol] + Toluene [extracellular space] | several | - | (k141_2889_221 and k141_2889_222 and k141_2889_223) or (k141_2953_37 and k141_2953_38 and k141_316_48) | -
Toluene  transport out via proton antiport  cytosolperiplasm | H+ [periplasm] + Toluene [cytosol] → H+ [cytosol] + Toluene [periplasm] | several | - | k141_316_47 | -
Toluene transport out via proton antiport  periplasmexternal | H+ [periplasm] + Toluene [periplasm] → H+ [cytosol] + Toluene [extracellular space] | several | - | (k141_2889_221 and k141_2889_222 and k141_2889_223) or (k141_2953_37 and k141_2953_38 and k141_316_48) | -
Tetracycline transport via TtgABC  system | H+ [periplasm] + Tetracycline [cytosol] → H+ [cytosol] + Tetracycline [extracellular space] | several | - | (k141_2889_221 and k141_2889_222 and k141_2889_223) or (k141_2953_37 and k141_2953_38 and k141_316_48) | -
Tetracycline Efflux  MSF | H+ [periplasm] + Tetracycline [cytosol] → H+ [cytosol] + Tetracycline [periplasm] | several | - | k141_316_47 | -

Genes: k141_2889_221, k141_2889_222, k141_2889_223, k141_2953_37, k141_2953_38, k141_316_48, k141_523_14, k141_1953_6, k141_2753_2, k141_2889_286, k141_1712_27, k141_316_47